One subsystem of NL_bin_23_pep (JianfengLiu1/Biohydrogen_GEMs_iMeta), a genome-scale metabolic model of an organism or community that the file does not name: 10 reactions and 8 genes.
The model file names no subsystems; reactions are grouped by the subsystem or pathway that their identifiers have in BiGG, VMH, KEGG or MetaCyc, so a group may be only a fragment of its pathway.

reaction | equation | compartment | EC | gene rule | PMID
Glucose 6-phosphate dehydrogenase | D-Glucose 6-phosphate + NADP+ <-> 6-phospho-D-glucono-1,5-lactone + H+ + NADPH | cytosol | 1.1.1.363, 1.1.1.49 | - | -
6-phosphogluconolactonase | 6-phospho-D-glucono-1,5-lactone + H2O -> 6-Phospho-D-gluconate + H+ | cytosol | 3.1.1.31 | - | -
6-phosphogluconate dehydratase | 6-Phospho-D-gluconate -> 2-Dehydro-3-deoxy-D-gluconate 6-phosphate + H2O | cytosol | 4.2.1.12 | NL_bin_23_GM000825 | -
2-dehydro-3-deoxy-phosphogluconate aldolase | 2-Dehydro-3-deoxy-D-gluconate 6-phosphate -> Glyceraldehyde 3-phosphate + Pyruvate | cytosol | 4.1.2.14, 4.1.2.55 | NL_bin_23_GM000191 | -
Transaldolase | Glyceraldehyde 3-phosphate + Sedoheptulose 7-phosphate <-> D-Erythrose 4-phosphate + D-Fructose 6-phosphate | cytosol | 2.2.1.2 | NL_bin_23_GM001069 | -
Transketolase | D-Erythrose 4-phosphate + D-Xylulose 5-phosphate <-> D-Fructose 6-phosphate + Glyceraldehyde 3-phosphate | cytosol | 2.2.1.1 | NL_bin_23_GM000415 or NL_bin_23_GM000931 or NL_bin_23_GM000932 or (NL_bin_23_GM000931 and NL_bin_23_GM000932) | -
Transketolase | Alpha-D-Ribose 5-phosphate + D-Xylulose 5-phosphate <-> Glyceraldehyde 3-phosphate + Sedoheptulose 7-phosphate | cytosol | 2.2.1.1 | NL_bin_23_GM000415 or NL_bin_23_GM000931 or NL_bin_23_GM000932 or (NL_bin_23_GM000931 and NL_bin_23_GM000932) | -
Phosphogluconate dehydrogenase | 6-Phospho-D-gluconate + NADP+ -> CO2 + NADPH + D-Ribulose 5-phosphate | cytosol | 1.1.1.351, 1.1.1.44 | NL_bin_23_GM000083 | -
Ribulose 5-phosphate 3-epimerase | D-Ribulose 5-phosphate <-> D-Xylulose 5-phosphate | cytosol | 5.1.3.1 | NL_bin_23_GM001422 | -
Ribose-5-phosphate isomerase | Alpha-D-Ribose 5-phosphate <-> D-Ribulose 5-phosphate | cytosol | 5.3.1.6 | - | -

Genes: NL_bin_23_GM000191, NL_bin_23_GM000825, NL_bin_23_GM000083, NL_bin_23_GM001422, NL_bin_23_GM001069, NL_bin_23_GM000415, NL_bin_23_GM000931, NL_bin_23_GM000932

Subsystem: Pentose phosphate pathway